One subsystem of AGORA2 Streptococcus mutans TCI 70, a genome-scale metabolic model of Streptococcus mutans TCI 70, version 2.01: 4 reactions and 3 genes.

- Chloramphenicol + H+ + NADPH <-> H2O + NADP+ + Nitrosochloramphenicol in the cytosol. Chloramphenicol Microbiota nitroreduction, encoded by 1074102.3.1039.peg or 1074102.3.1319.peg.
- Clonazepam + 3 H+ + 3 NADPH <-> 7-Aminoclonazepam + 2 H2O + 3 NADP+ in the cytosol. Clonazepam Microbiota nitroreduction, encoded by 1074102.3.1039.peg or 1074102.3.1319.peg.
- Gemcitabine + H2O + H+ -> 2,2-Difluorodeoxyuridine + Ammonium in the cytosol. Cytidine Deaminase (Gemcitabine), encoded by 1074102.3.943.peg.
- 3 H+ + 3 NADPH + Nitrazepam, Benzalin, Neozepam <-> 7-Amino Nitrozepam + 2 H2O + 3 NADP+ in the cytosol. Nitrazepam Microbiota nitroreduction, encoded by 1074102.3.1039.peg or 1074102.3.1319.peg.

Genes: 1074102.3.1039.peg, 1074102.3.1319.peg, 1074102.3.943.peg

Subsystem: Drug metabolism